Cardiolipin Biosynthesis CL(20:2(11Z,14Z)/20:3(11Z,14Z,17Z)/22:5(4Z,7Z,10Z,13Z,16Z)/16:1(9Z)) (PW250313)

Organism: Homo sapiens
Category: Metabolic

Summary:
Cardiolipin (CL) is an important component of the inner mitochondrial membrane where it constitutes about 20% of the total lipid composition. It is essential for the optimal function of numerous enzymes that are involved in mitochondrial energy metabolism (Wikipedia). Cardiolipin biosynthesis occurs mainly in the mitochondria, but there also exists an alternative synthesis route for CDP-diacylglycerol that takes place in the endoplasmic reticulum. This second route may supplement this pathway. All membrane-localized enzymes are coloured dark green in the image. First, dihydroxyacetone phosphate (or glycerone phosphate) from glycolysis is used by the cytosolic enzyme glycerol-3-phosphate dehydrogenase [NAD(+)] to synthesize sn-glycerol 3-phosphate. Second, the mitochondrial outer membrane enzyme glycerol-3-phosphate acyltransferase esterifies an acyl-group to the sn-1 position of sn-glycerol 3-phosphate to form 1-acyl-sn-glycerol 3-phosphate (lysophosphatidic acid or LPA). Third, the enzyme 1-acyl-sn-glycerol-3-phosphate acyltransferase converts LPA into phosphatidic acid (PA or 1,2-diacyl-sn-glycerol 3-phosphate) by esterifying an acyl-group to the sn-2 position of the glycerol backbone. PA is then transferred to the inner mitochondrial membrane to continue cardiolipin synthesis. Fourth, magnesium-dependent phosphatidate cytidylyltransferase catalyzes the conversion of PA into CDP-diacylglycerol. Fifth, CDP-diacylglycerol--glycerol-3-phosphate 3-phosphatidyltransferase synthesizes phosphatidylglycerophosphate (PGP). Sixth, phosphatidylglycerophosphatase and protein-tyrosine phosphatase dephosphorylates PGP to form phosphatidylglycerol (PG). Last, cardiolipin synthase catalyzes the synthesis of cardiolipin by transferring a phosphatidyl group from a second CDP-diacylglycerol to PG. It requires a divalent metal cation cofactor.

Proteins:
Glycerol-3-phosphate dehydrogenase [NAD(+)], cytoplasmic (GPD1, P21695); 1-Acyl-sn-glycerol-3-phosphate acyltransferase epsilon (AGPAT5, Q9NUQ2); Phosphatidate cytidylyltransferase 2 (CDS2, O95674); CDP-diacylglycerol--glycerol-3-phosphate 3-phosphatidyltransferase, mitochondrial (PGS1, Q32NB8); Phosphatidylglycerophosphatase and protein-tyrosine phosphatase 1 (PTPMT1, Q8WUK0); Cardiolipin synthase (CRLS1, Q9UJA2); Glycerol-3-phosphate acyltransferase

Genes in the diagram:
GPAM

Metabolites:
CDP-DG(22:5(4Z,7Z,10Z,13Z,16Z)/16:1(9Z)); Coenzyme A; Cytidine monophosphate; Cytidine triphosphate; Dihydroxyacetone phosphate; Eicosadienoyl-CoA; Eicosatrienoyl-CoA; Glycerol 3-phosphate; Hydrogen Ion; LysoPA(20:2(11Z,14Z)/0:0); NAD; NADH; PG(16:0/16:0); Phosphate; Pyrophosphate; Water

Reactions among these elements:
1. Dihydroxyacetone phosphate + NADH => Glycerol 3-phosphate + NAD; catalyst: Glycerol-3-phosphate dehydrogenase [NAD(+)], cytoplasmic (GPD1)
2. Eicosadienoyl-CoA + Glycerol 3-phosphate => Coenzyme A + LysoPA(20:2(11Z,14Z)/0:0); catalyst: Glycerol-3-phosphate acyltransferase (GPAM)

References:
PMID 16678169, PMID 21173190, PMID 22409430, PMID 16460752